# Carbon metabolism - Plasmodium adleri
KEGG pathway plag01200
Organism: Plasmodium adleri (Eukaryotes > Protists > Alveolates > Apicomplexans)
The steps and any description are KEGG's general ones. This genome's genes are matched to them by orthology.
Class: Pathway map

Glycolysis (Embden-Meyerhof pathway), glucose => pyruvate (module M00001, complete in this genome):
Step 1: alpha-D-Glucose => alpha-D-Glucose 6-phosphate. ATP + alpha-D-Glucose <=> ADP + alpha-D-Glucose 6-phosphate (R01786, EC 2.7.1.1). Catalysed by hexokinase: PADL01_0622100 (39740855).
Step 2: alpha-D-Glucose 6-phosphate <=> D-Fructose 6-phosphate (R13199, EC 5.3.1.9). Catalysed by glucose-6-phosphate isomerase: PADL01_1436000 (39744298).
Step 3: D-Fructose 6-phosphate => D-Fructose 1,6-bisphosphate. ATP + D-Fructose 6-phosphate <=> ADP + D-Fructose 1,6-bisphosphate (R00756, EC 2.7.1.11). Catalysed by 6-phosphofructokinase: PADL01_0914500 (39741675).
Step 4: D-Fructose 1,6-bisphosphate <=> Glycerone phosphate + D-Glyceraldehyde 3-phosphate (R01068, EC 4.1.2.13). Catalysed by fructose-bisphosphate aldolase, class I: PADL01_1444800 (39744385).
Step 5: Glycerone phosphate <=> D-Glyceraldehyde 3-phosphate. D-Glyceraldehyde 3-phosphate <=> Glycerone phosphate (R01015, EC 5.3.1.1). Catalysed by triosephosphate isomerase (TIM): PADL01_0317700 (39740035), PADL01_1439900 (39744337).
Step 6: D-Glyceraldehyde 3-phosphate <=> 3-Phospho-D-glyceroyl phosphate. D-Glyceraldehyde 3-phosphate + Orthophosphate + NAD+ <=> 3-Phospho-D-glyceroyl phosphate + NADH + H+ (R01061, EC 1.2.1.12). Catalysed by glyceraldehyde 3-phosphate dehydrogenase (phosphorylating): PADL01_1462800 (39744565).
Step 7: 3-Phospho-D-glyceroyl phosphate <=> 3-Phospho-D-glycerate. ATP + 3-Phospho-D-glycerate <=> ADP + 3-Phospho-D-glyceroyl phosphate (R01512, EC 2.7.2.3). Catalysed by phosphoglycerate kinase: PADL01_0921500 (39741745).
Step 8: 3-Phospho-D-glycerate <=> 2-Phospho-D-glycerate. 2-Phospho-D-glycerate <=> 3-Phospho-D-glycerate (R01518, EC 5.4.2.11). Catalysed by 2,3-bisphosphoglycerate-dependent phosphoglycerate mutase: PADL01_1118200 (39742428).
Step 9: 2-Phospho-D-glycerate <=> Phosphoenolpyruvate. 2-Phospho-D-glycerate <=> Phosphoenolpyruvate + H2O (R00658, EC 4.2.1.11). Catalysed by enolase 1/2/3: PADL01_1014300 (39742022).
Step 10: Phosphoenolpyruvate => Pyruvate. ATP + Pyruvate <=> ADP + Phosphoenolpyruvate (R00200, EC 2.7.1.40). Catalysed by pyruvate kinase: PADL01_0625000 (39740884), PADL01_1035700 (39742235).

Pentose phosphate pathway, oxidative phase, glucose-6P => ribulose-5P (module M00006, complete in this genome):
Step 1: beta-D-Glucose 6-phosphate => D-Glucono-1,5-lactone 6-phosphate. beta-D-Glucose 6-phosphate + NADP+ <=> D-Glucono-1,5-lactone 6-phosphate + NADPH + H+ (R02736, EC 1.1.1.363, 1.1.1.49). Catalysed by glucose-6-phosphate 1-dehydrogenase: PADL01_1453800 (39744475). Alternatively: beta-D-Glucose 6-phosphate + NAD+ <=> D-Glucono-1,5-lactone 6-phosphate + NADH + H+ (R10907, EC 1.1.1.363). Catalysed by glucose-6-phosphate 1-dehydrogenase: PADL01_1453800.
Step 2: D-Glucono-1,5-lactone 6-phosphate => 6-Phospho-D-gluconate. D-Glucono-1,5-lactone 6-phosphate + H2O <=> 6-Phospho-D-gluconate (R02035, EC 3.1.1.31). Catalysed by 6-phosphogluconolactonase: PADL01_1453800.
Step 3: 6-Phospho-D-gluconate => D-Ribulose 5-phosphate. 6-Phospho-D-gluconate + NADP+ <=> D-Ribulose 5-phosphate + CO2 + NADPH + H+ (R01528, EC 1.1.1.44). Catalysed by 6-phosphogluconate dehydrogenase: PADL01_1454700 (39744484). Alternatively: 6-Phospho-D-gluconate + NAD+ <=> D-Ribulose 5-phosphate + CO2 + NADH + H+ (R10221, EC 1.1.1.343). Catalysed by 6-phosphogluconate dehydrogenase: PADL01_1454700.

Citrate cycle, first carbon oxidation, oxaloacetate => 2-oxoglutarate (module M00010, complete in this genome):
Step 1: Oxaloacetate + Acetyl-CoA <=> Citrate. Citrate + CoA <=> Acetyl-CoA + H2O + Oxaloacetate (R00351, EC 2.3.3.1). Catalysed by citrate synthase: PADL01_1021000 (39742088).
Step 2: Citrate => Isocitrate. Citrate <=> cis-Aconitate + H2O (R01325, EC 4.2.1.3). Catalysed by aconitate hydratase: PADL01_1341200 (39743658). Then: Isocitrate <=> cis-Aconitate + H2O (R01900, EC 4.2.1.3). Catalysed by aconitate hydratase: PADL01_1341200. Alternatively: Citrate <=> Isocitrate (R01324, EC 4.2.1.3). Catalysed by aconitate hydratase: PADL01_1341200.
Step 3: Isocitrate => 2-Oxoglutarate. Isocitrate + NADP+ <=> Oxalosuccinate + NADPH + H+ (R01899, EC 1.1.1.42). Catalysed by isocitrate dehydrogenase: PADL01_1344800 (39743694). Then: Oxalosuccinate <=> 2-Oxoglutarate + CO2 (R00268, EC 1.1.1.42). Catalysed by isocitrate dehydrogenase: PADL01_1344800. Alternatively: Isocitrate + NADP+ <=> 2-Oxoglutarate + CO2 + NADPH + H+ (R00267, EC 1.1.1.42). Catalysed by isocitrate dehydrogenase: PADL01_1344800.

Pentose phosphate pathway (Pentose phosphate cycle) (module M00004, partly present):
Step 1: beta-D-Glucose 6-phosphate => D-Glucono-1,5-lactone 6-phosphate. Reaction R02736 (PADL01_1453800), as in step 1 of module M00006. Alternatively: Reaction R10907 (PADL01_1453800), as in step 1 of module M00006.
Step 2: D-Glucono-1,5-lactone 6-phosphate => 6-Phospho-D-gluconate. Reaction R02035 (PADL01_1453800), as in step 2 of module M00006.
Step 3: 6-Phospho-D-gluconate => D-Ribulose 5-phosphate. Reaction R01528 (PADL01_1454700), as in step 3 of module M00006. Alternatively: Reaction R10221 (PADL01_1454700), as in step 3 of module M00006.
Step 4: D-Ribulose 5-phosphate <=> D-Xylulose 5-phosphate (R01529, EC 5.1.3.1). Catalysed by ribulose-phosphate 3-epimerase: PADL01_0008400 (39739224), PADL01_1220700 (39742915).
Step 5: From the product of step 3: D-Ribulose 5-phosphate <=> D-Ribose 5-phosphate. D-Ribose 5-phosphate <=> D-Ribulose 5-phosphate (R01056, EC 5.3.1.6). Catalysed by ribose 5-phosphate isomerase A: PADL01_0513600 (39740451).
Step 6: D-Ribose 5-phosphate + D-Xylulose 5-phosphate <=> Sedoheptulose 7-phosphate + D-Glyceraldehyde 3-phosphate. Sedoheptulose 7-phosphate + D-Glyceraldehyde 3-phosphate <=> D-Ribose 5-phosphate + D-Xylulose 5-phosphate (R01641, EC 2.2.1.1). Catalysed by transketolase: PADL01_0609000 (39740725).
Step 7: Sedoheptulose 7-phosphate + D-Glyceraldehyde 3-phosphate <=> D-Erythrose 4-phosphate + D-Fructose 6-phosphate. Reaction R08575. No gene is listed for this step.
Step 8: D-Erythrose 4-phosphate + D-Xylulose 5-phosphate <=> D-Fructose 6-phosphate + D-Glyceraldehyde 3-phosphate. D-Fructose 6-phosphate + D-Glyceraldehyde 3-phosphate <=> D-Erythrose 4-phosphate + D-Xylulose 5-phosphate (R01067, EC 2.2.1.1). Catalysed by transketolase: PADL01_0609000.
Step 9: D-Fructose 6-phosphate <=> alpha-D-Glucose 6-phosphate. Reaction R13199 (PADL01_1436000), as in step 2 of module M00001.
Step 10: alpha-D-Glucose 6-phosphate <=> beta-D-Glucose 6-phosphate (R02739, EC 5.3.1.9). Catalysed by glucose-6-phosphate isomerase: PADL01_1436000.

Citrate cycle (TCA cycle, Krebs cycle) (module M00009, partly present):
Step 1: Acetyl-CoA + Oxaloacetate <=> Citrate. Reaction R00351 (PADL01_1021000), as in step 1 of module M00010.
Step 2: Citrate => Isocitrate. Reaction R01325 (PADL01_1341200), as in step 2 of module M00010. Then: Reaction R01900 (PADL01_1341200), as in step 2 of module M00010. Alternatively: Reaction R01324 (PADL01_1341200), as in step 2 of module M00010.
Step 3: Isocitrate => 2-Oxoglutarate. Reaction R01899 (PADL01_1344800), as in step 3 of module M00010. Then: Reaction R00268 (PADL01_1344800), as in step 3 of module M00010. Alternatively: Reaction R00267 (PADL01_1344800), as in step 3 of module M00010.
Step 4: 2-Oxoglutarate + Enzyme N6-(lipoyl)lysine => [Dihydrolipoyllysine-residue succinyltransferase] S-succinyldihydrolipoyllysine. 2-Oxoglutarate + Thiamin diphosphate <=> 3-Carboxy-1-hydroxypropyl-ThPP + CO2 (R00621, EC 1.2.4.2). Catalysed by 2-oxoglutarate dehydrogenase E1 component: PADL01_0819900 (39741420). Then: 3-Carboxy-1-hydroxypropyl-ThPP + Enzyme N6-(lipoyl)lysine <=> [Dihydrolipoyllysine-residue succinyltransferase] S-succinyldihydrolipoyllysine + Thiamin diphosphate (R03316, EC 1.2.4.2). Catalysed by 2-oxoglutarate dehydrogenase E1 component: PADL01_0819900. Alternatively: 2-Oxoglutarate + Enzyme N6-(lipoyl)lysine <=> [Dihydrolipoyllysine-residue succinyltransferase] S-succinyldihydrolipoyllysine + CO2 (R01700, EC 1.2.4.2). Catalysed by 2-oxoglutarate dehydrogenase E1 component: PADL01_0819900.
Step 5: [Dihydrolipoyllysine-residue succinyltransferase] S-succinyldihydrolipoyllysine => Succinyl-CoA + Enzyme N6-(dihydrolipoyl)lysine. Succinyl-CoA + Enzyme N6-(dihydrolipoyl)lysine <=> CoA + [Dihydrolipoyllysine-residue succinyltransferase] S-succinyldihydrolipoyllysine (R02570, EC 2.3.1.61). Catalysed by 2-oxoglutarate dehydrogenase E2 component (dihydrolipoamide succinyltransferase): PADL01_1319700 (39743444).
Step 6: Enzyme N6-(dihydrolipoyl)lysine => Enzyme N6-(lipoyl)lysine. Enzyme N6-(dihydrolipoyl)lysine + NAD+ <=> Enzyme N6-(lipoyl)lysine + NADH + H+ (R07618, EC 1.8.1.4). Catalysed by dihydrolipoyl dehydrogenase: PADL01_0815100 (39741372), PADL01_1232900 (39743037).
Step 7: Succinyl-CoA <=> Succinate. GTP + Succinate + CoA <=> GDP + Orthophosphate + Succinyl-CoA (R00432, EC 6.2.1.4). Catalysed by succinyl-CoA synthetase alpha subunit: PADL01_1106700 (39742313); succinyl-CoA synthetase beta subunit: PADL01_1431600 (39744254). Alternatively: ITP + Succinate + CoA <=> IDP + Orthophosphate + Succinyl-CoA (R00727, EC 6.2.1.4). Catalysed by succinyl-CoA synthetase alpha subunit: PADL01_1106700; succinyl-CoA synthetase beta subunit: PADL01_1431600.
Step 8: Succinate <=> Fumarate. Quinone + Succinate <=> Hydroquinone + Fumarate (R02164, EC 1.3.5.1). Catalysed by succinate dehydrogenase (ubiquinone) flavoprotein subunit: PADL01_1032800 (39742206); succinate dehydrogenase (ubiquinone) iron-sulfur subunit: PADL01_1213300 (39742841).
Step 9: Fumarate <=> (S)-Malate. (S)-Malate <=> Fumarate + H2O (R01082, EC 4.2.1.2). Catalysed by fumarate hydratase, class I: PADL01_0926300 (39741793).
Step 10: (S)-Malate => Oxaloacetate. (S)-Malate + Quinone <=> Oxaloacetate + Hydroquinone (R00361, EC 1.1.5.4). Catalysed by malate dehydrogenase (quinone): PADL01_0615100 (39740785).

C4-dicarboxylic acid cycle, phosphoenolpyruvate carboxykinase type (module M00170, partly present):
Step 1: Phosphoenolpyruvate => Oxaloacetate. Orthophosphate + Oxaloacetate <=> H2O + Phosphoenolpyruvate + CO2 (R00345, EC 4.1.1.31). Catalysed by phosphoenolpyruvate carboxylase: PADL01_1426500 (39744205).
Step 2: Oxaloacetate <=> L-Aspartate. L-Aspartate + 2-Oxoglutarate <=> Oxaloacetate + L-Glutamate (R00355, EC 2.6.1.1). Catalysed by aspartate aminotransferase, mitochondrial: PADL01_0203300 (39739709).
Step 3: L-Aspartate <=> Oxaloacetate. Reaction R00355 (PADL01_0203300), as in step 2 of module M00170.
Step 4: Oxaloacetate => Phosphoenolpyruvate. ATP + Oxaloacetate <=> ADP + Phosphoenolpyruvate + CO2 (R00341, EC 4.1.1.49). Catalysed by phosphoenolpyruvate carboxykinase (ATP): PADL01_1341900 (39743665).

Glycine cleavage system (module M00621, partly present):
Step 1: Glycine + Lipoylprotein => [Protein]-S8-aminomethyldihydrolipoyllysine + CO2. Reaction R03425. No gene is listed for this step.
Step 2: [Protein]-S8-aminomethyldihydrolipoyllysine + Tetrahydrofolate <=> Dihydrolipoylprotein + 5,10-Methylenetetrahydrofolate + Ammonia (R04125, EC 2.1.2.10). Catalysed by glycine cleavage system T protein (aminomethyltransferase): PADL01_1364400 (39743891).
Step 3: Dihydrolipoylprotein => Lipoylprotein. Dihydrolipoylprotein + NAD+ <=> Lipoylprotein + NADH + H+ (R03815, EC 1.8.1.4). Catalysed by dihydrolipoyl dehydrogenase: PADL01_0815100, PADL01_1232900.
Step 4: From the substrate of step 2: Glycine + Tetrahydrofolate => Ammonia + 5,10-Methylenetetrahydrofolate. Glycine + Tetrahydrofolate + NAD+ <=> 5,10-Methylenetetrahydrofolate + Ammonia + CO2 + NADH + H+ (R01221, EC 1.4.1.27). Catalysed by dihydrolipoyl dehydrogenase: PADL01_0815100, PADL01_1232900; glycine cleavage system T protein (aminomethyltransferase): PADL01_1364400; glycine cleavage system H protein: PADL01_1131200 (39742557).

Further reactions:
- Acetoacetyl-CoA <=> Acetyl-CoA. 2 Acetyl-CoA <=> CoA + Acetoacetyl-CoA (R00238, EC 2.3.1.9). Catalysed by acetyl-CoA C-acetyltransferase: PADL01_1450900 (39744446).
- D-Erythrose 4-phosphate + Glycerone phosphate => Sedoheptulose 1,7-bisphosphate. Sedoheptulose 1,7-bisphosphate <=> Glycerone phosphate + D-Erythrose 4-phosphate (R01829, EC 4.1.2.13). Catalysed by fructose-bisphosphate aldolase, class I: PADL01_1444800.
- Glycine => L-Serine. 5,10-Methylenetetrahydrofolate + Glycine + H2O <=> Tetrahydrofolate + L-Serine (R00945, EC 2.1.2.1). Catalysed by glycine hydroxymethyltransferase: PADL01_1236200 (39743070).
- Acetate => Acetyl-CoA. ATP + Acetate + CoA <=> AMP + Diphosphate + Acetyl-CoA (R00235, EC 6.2.1.1). Catalysed by acetyl-CoA synthetase: PADL01_0626000 (39740894).
- 3-Hydroxypropionyl-CoA => 3-Hydroxypropanoate. 3-Hydroxypropanoate + CoA <=> 3-Hydroxypropionyl-CoA + H2O (R03158, EC 3.1.2.4). Catalysed by 3-hydroxyisobutyryl-CoA hydrolase: PADL01_0012600 (39739266), PADL01_1240800 (39743116).
- D-Ribose 5-phosphate <=> 5-Phospho-alpha-D-ribose 1-diphosphate. ATP + D-Ribose 5-phosphate <=> AMP + 5-Phospho-alpha-D-ribose 1-diphosphate (R01049, EC 2.7.6.1). Catalysed by ribose-phosphate pyrophosphokinase: PADL01_1324000 (39743487), PADL01_1326700 (39743514).
- Pyruvate => Acetyl-CoA. Pyruvate + CoA + NAD+ <=> Acetyl-CoA + CO2 + NADH + H+ (R00209, EC 1.2.1.104). Catalysed by pyruvate dehydrogenase E1 component subunit alpha: PADL01_1122700 (39742472); pyruvate dehydrogenase E1 component subunit beta: PADL01_1446400 (39744401); dihydrolipoyl dehydrogenase: PADL01_0815100, PADL01_1232900; pyruvate dehydrogenase E2 component (dihydrolipoyllysine-residue acetyltransferase): PADL01_1019200 (39742071).
- 2-Oxoglutarate => Succinyl-CoA. 2-Oxoglutarate + CoA + NAD+ <=> Succinyl-CoA + CO2 + NADH + H+ (R08549, EC 1.2.1.105). Catalysed by 2-oxoglutarate dehydrogenase E1 component: PADL01_0819900; dihydrolipoyl dehydrogenase: PADL01_0815100, PADL01_1232900; 2-oxoglutarate dehydrogenase E2 component (dihydrolipoamide succinyltransferase): PADL01_1319700.
- alpha-D-Glucose 6-phosphate <=> beta-D-Fructose 6-phosphate (R02740, EC 5.3.1.9). Catalysed by glucose-6-phosphate isomerase: PADL01_1436000.

Modules complete in this genome:
- Citrate cycle, first carbon oxidation, oxaloacetate => 2-oxoglutarate (M00010)
- Glycolysis, core module involving three-carbon compounds (M00002)
- PRPP biosynthesis, ribose-5P => PRPP (M00005)
- Pentose phosphate pathway, oxidative phase, glucose-6P => ribulose-5P (M00006)
- Glycolysis (Embden-Meyerhof pathway), glucose => pyruvate (M00001)
- Pyruvate oxidation, pyruvate => acetyl-CoA (M00307)
